A KEGG organism pathway
Organism: Coccidioides immitis (Eukaryotes > Fungi > Ascomycetes > Eurotiomycetes) (part 9 of 9)
Derived from the reference map by orthology, which does not show that the pathway is active here.

Further reactions:
  Nicotinamide D-ribonucleotide <=> NAD+. ATP + Nicotinamide D-ribonucleotide <=> Diphosphate + NAD+ (R00137, EC 2.7.7.1, 2.7.7.18). Catalysed by nicotinamide mononucleotide adenylyltransferase: CIMG_01346; nicotinamide-nucleotide adenylyltransferase: CIMG_04067.
  Nicotinamide-beta-riboside <=> Nicotinamide D-ribonucleotide. ATP + Nicotinamide-beta-riboside <=> ADP + Nicotinamide D-ribonucleotide (R02324, EC 2.7.1.22). Catalysed by nicotinamide/nicotinate riboside kinase: CIMG_01490.
  Deoxycytidine <=> Deoxyuridine. Deoxycytidine + H2O <=> Deoxyuridine + Ammonia (R02485, EC 3.5.4.5). Catalysed by cytidine deaminase: CIMG_02312.
  Deoxyuridine <=> dUMP. dUMP + H2O <=> Deoxyuridine + Orthophosphate (R02102, EC 3.1.3.89). Catalysed by 5'-deoxynucleotidase: CIMG_08139.
  Deoxyuridine <=> Uracil. Deoxyuridine + Orthophosphate <=> Uracil + 2-Deoxy-D-ribose 1-phosphate (R02484, EC 2.4.2.1). Catalysed by purine-nucleoside phosphorylase: CIMG_02566.
  Cinnamoyl-CoA <=> trans-Cinnamate. ATP + trans-Cinnamate + CoA <=> AMP + Diphosphate + Cinnamoyl-CoA (R02255, EC 6.2.1.12). Catalysed by 4-coumarate--CoA ligase: CIMG_00532, CIMG_02357, CIMG_03172, CIMG_03350, CIMG_06821, CIMG_10305.
  (R)-S-Lactoylglutathione <=> Methylglyoxal. (R)-S-Lactoylglutathione <=> Glutathione + Methylglyoxal (R02530, EC 4.4.1.5). Catalysed by lactoylglutathione lyase: CIMG_01245.
  N-Trimethyl-2-aminoethylphosphonate <=> CMP-N-trimethyl-2-aminoethylphosphonate. CTP + N-Trimethyl-2-aminoethylphosphonate <=> Diphosphate + CMP-N-trimethyl-2-aminoethylphosphonate (R02590, EC 2.7.7.15). Catalysed by choline-phosphate cytidylyltransferase: CIMG_07137.
  beta-D-Fructose 6-phosphate <=> alpha-D-Glucose 6-phosphate. alpha-D-Glucose 6-phosphate <=> beta-D-Fructose 6-phosphate (R02740, EC 5.3.1.9). Catalysed by glucose-6-phosphate isomerase: CIMG_07844.
  2-Deoxy-D-ribose 5-phosphate <=> D-Glyceraldehyde 3-phosphate. 2-Deoxy-D-ribose 5-phosphate <=> D-Glyceraldehyde 3-phosphate + Acetaldehyde (R01066, EC 4.1.2.4). Catalysed by deoxyribose-phosphate aldolase: CIMG_00461.
  2-Deoxy-D-ribose 5-phosphate <=> Deoxyribose. 2-Deoxy-D-ribose 5-phosphate + ADP <=> Deoxyribose + ATP (R02750, EC 2.7.1.15). Catalysed by ribokinase: CIMG_06461.
  3-Oxoacyl-[acyl-carrier protein] <=> (3R)-3-Hydroxyacyl-[acyl-carrier protein]. (3R)-3-Hydroxyacyl-[acyl-carrier protein] + NADP+ <=> 3-Oxoacyl-[acyl-carrier protein] + NADPH + H+ (R02767, EC 1.1.1.100). Catalysed by 3-oxoacyl-[acyl-carrier protein] reductase: CIMG_03191, CIMG_03599.
  XTP <=> Xanthosine 5'-phosphate. XTP + H2O <=> Xanthosine 5'-phosphate + Diphosphate (R02720, EC 3.6.1.66). Catalysed by XTP/dITP diphosphohydrolase: CIMG_06362.
  Pantetheine <=> Pantetheine 4'-phosphate. ATP + Pantetheine <=> ADP + Pantetheine 4'-phosphate (R02971, EC 2.7.1.33). Catalysed by type II pantothenate kinase: CIMG_00343.
  Leukotriene B4 <=> Leukotriene A4. Leukotriene A4 + H2O <=> Leukotriene B4 (R03057, EC 3.3.2.6). Catalysed by leukotriene-A4 hydrolase: CIMG_05732.
  O-Acetyl-L-homoserine <=> L-Cystathionine. O-Acetyl-L-homoserine + L-Cysteine <=> L-Cystathionine + Acetate (R03217, EC 2.5.1.48). Catalysed by cystathionine gamma-synthase: CIMG_02107, CIMG_03169.
  4-Trimethylammoniobutanal <=> 4-Trimethylammoniobutanoate. 4-Trimethylammoniobutanal + NAD+ + H2O <=> 4-Trimethylammoniobutanoate + NADH + H+ (R03283, EC 1.2.1.3). Catalysed by aldehyde dehydrogenase (NAD+): CIMG_08871, CIMG_09637, CIMG_09805.
  Pseudouridine <=> Pseudouridine 5'-phosphate. ATP + Pseudouridine <=> ADP + Pseudouridine 5'-phosphate (R03315, EC 2.7.1.83). Catalysed by pseudouridylate synthase / pseudouridine kinase: CIMG_01015.
  N6,N6,N6-Trimethyl-L-lysine <=> (3S)-3-Hydroxy-N6,N6,N6-trimethyl-L-lysine. N6,N6,N6-Trimethyl-L-lysine + 2-Oxoglutarate + Oxygen <=> (3S)-3-Hydroxy-N6,N6,N6-trimethyl-L-lysine + Succinate + CO2 (R03451, EC 1.14.11.8). Catalysed by trimethyllysine dioxygenase: CIMG_03536.
  2-Hydroxyglutarate <=> 2-Oxoglutarate. 2-Hydroxyglutarate + FAD <=> 2-Oxoglutarate + FADH2 (R03534, EC 1.1.99.2). Catalysed by 2-hydroxyglutarate dehydrogenase: CIMG_04999.
  Cyanate <=> Carbamate. Cyanate + H+ + HCO3- <=> CO2 + Carbamate (R03546, EC 4.2.1.104). Catalysed by cyanate lyase: CIMG_09477.
  Carbamate <=> Carbamoyl phosphate. ATP + Carbamate <=> ADP + Carbamoyl phosphate (R01395, EC 6.3.5.5). Catalysed by carbamoyl-phosphate synthase large subunit: CIMG_02226; carbamoyl-phosphate synthase small subunit: CIMG_06058; carbamoyl-phosphate synthase / aspartate carbamoyltransferase: CIMG_09796.
  D-Allose 6-phosphate <=> D-Allulose 6-phosphate (R09030, EC 5.3.1.6). Catalysed by ribose 5-phosphate isomerase B: CIMG_07932.
  Linoleate <=> Phosphatidylcholine. Phosphatidylcholine + H2O <=> 1-Acyl-sn-glycero-3-phosphocholine + Linoleate (R07064, EC 3.1.1.4). Catalysed by TAG lipase / steryl ester hydrolase / phospholipase A2 / LPA acyltransferase: CIMG_08841; cytosolic phospholipase A2: CIMG05408.
  Glutaminyl-tRNA <=> L-Glutamine. ATP + L-Glutamine + tRNA(Gln) <=> AMP + Diphosphate + Glutaminyl-tRNA (R03652, EC 6.1.1.18). Catalysed by glutaminyl-tRNA synthetase: CIMG_00113.
  5,6-Dihydroxyindole <=> Indole-5,6-quinone. 2 5,6-Dihydroxyindole + Oxygen <=> 2 Indole-5,6-quinone + 2 H2O (R04884, EC 1.14.18.1). Catalysed by tyrosinase: CIMG_07314, CIMG_07583, CIMG_09471.
  Aminoacetone <=> Methylglyoxal. Aminoacetone + H2O + Oxygen <=> Methylglyoxal + Ammonia + Hydrogen peroxide (R02529, EC 1.4.3.21). Catalysed by primary-amine oxidase: CIMG_00216, CIMG_01680, CIMG_03782, CIMG_06108, CIMG_06868.
  Phylloquinone <=> Phylloquinol. Phylloquinone + NADH + H+ <=> Phylloquinol + NAD+ (R03816, EC 1.6.5.2). Catalysed by NAD(P)H dehydrogenase (quinone): CIMG_04756.
  Tryparedoxin <=> Tryparedoxin disulfide. 2'-Deoxyribonucleoside diphosphate + Tryparedoxin disulfide + H2O <=> Ribonucleoside diphosphate + Tryparedoxin (R08363, EC 1.17.4.1). Catalysed by ribonucleoside-diphosphate reductase subunit M1: CIMG_04098; ribonucleoside-diphosphate reductase subunit M2: CIMG_09346.
  Protein lysine <=> Protein N6-methyl-L-lysine. Protein lysine + S-Adenosyl-L-methionine <=> Protein N6-methyl-L-lysine + S-Adenosyl-L-homocysteine (R03875, EC 2.1.1.354, 2.1.1.355, 2.1.1.359, 2.1.1.360). Catalysed by [histone H3]-lysine4 N-trimethyltransferase ASH1L: CIMG_00441; [histone H3]-lysine9 N-trimethyltransferase SUV39H: CIMG_06955; [histone H3]-lysine4 N-trimethyltransferase SETD1: CIMG_07257; [histone H3]-lysine79 N-trimethyltransferase: CIMG_09225; [histone H3]-lysine36 N-trimethyltransferase: CIMG_06210.
  Protein N6-methyl-L-lysine <=> Protein N6,N6-dimethyl-L-lysine. S-Adenosyl-L-methionine + Protein N6-methyl-L-lysine <=> S-Adenosyl-L-homocysteine + Protein N6,N6-dimethyl-L-lysine (R04866, EC 2.1.1.354, 2.1.1.355, 2.1.1.359, 2.1.1.360, 2.1.1.362). Catalysed by [histone H3]-lysine4 N-trimethyltransferase ASH1L: CIMG_00441; [histone H3]-lysine9 N-trimethyltransferase SUV39H: CIMG_06955; [histone H3]-lysine4 N-trimethyltransferase SETD1: CIMG_07257; [histone H3]-lysine79 N-trimethyltransferase: CIMG_09225; [histone H4]-N-methyl-L-lysine20 N-methyltransferase: CIMG_00843; [histone H3]-lysine36 N-trimethyltransferase: CIMG_06210.
  Protein N6,N6-dimethyl-L-lysine <=> Protein N6,N6,N6-trimethyl-L-lysine. S-Adenosyl-L-methionine + Protein N6,N6-dimethyl-L-lysine <=> S-Adenosyl-L-homocysteine + Protein N6,N6,N6-trimethyl-L-lysine (R04867, EC 2.1.1.354, 2.1.1.355, 2.1.1.359, 2.1.1.360). Catalysed by [histone H3]-lysine4 N-trimethyltransferase ASH1L: CIMG_00441; [histone H3]-lysine9 N-trimethyltransferase SUV39H: CIMG_06955; [histone H3]-lysine4 N-trimethyltransferase SETD1: CIMG_07257; [histone H3]-lysine79 N-trimethyltransferase: CIMG_09225; [histone H3]-lysine36 N-trimethyltransferase: CIMG_06210.
  Glutaminyl-tRNA <=> L-Glutamyl-tRNA(Gln). Glutaminyl-tRNA + L-Glutamate + Orthophosphate + ADP <=> L-Glutamyl-tRNA(Gln) + L-Glutamine + ATP + H2O (R03905, EC 6.3.5.7). Catalysed by aspartyl-tRNA(Asn)/glutamyl-tRNA(Gln) amidotransferase subunit A: CIMG_08458; aspartyl-tRNA(Asn)/glutamyl-tRNA(Gln) amidotransferase subunit B: CIMG_03681.
  3-Hydroxyisovaleryl-CoA <=> 3-Methylcrotonyl-CoA. 3-Hydroxyisovaleryl-CoA <=> 3-Methylcrotonyl-CoA + H2O (R04137, EC 4.2.1.17). Catalysed by enoyl-CoA hydratase: CIMG_04332.
  Globoside <=> alpha-D-Galactosyl-(1->4)-beta-D-galactosyl-(1->4)-beta-D-glucosyl-(1<->1)-ceramide. alpha-D-Galactosyl-(1->4)-beta-D-galactosyl-(1->4)-beta-D-glucosyl-(1<->1)-ceramide + N-Acetyl-D-galactosamine <=> Globoside + H2O (R04184, EC 3.2.1.52). Catalysed by hexosaminidase: CIMG_01104, CIMG_04978, CIMG_11625.
  (2S,3S)-3-Hydroxy-2-methylbutanoyl-CoA <=> 2-Methylbut-2-enoyl-CoA. (2S,3S)-3-Hydroxy-2-methylbutanoyl-CoA <=> 2-Methylbut-2-enoyl-CoA + H2O (R04204, EC 4.2.1.17). Catalysed by enoyl-CoA hydratase: CIMG_04332.
  2-Methylbut-2-enoyl-CoA <=> (S)-2-Methylbutanoyl-CoA. (S)-2-Methylbutanoyl-CoA + Acceptor <=> 2-Methylbut-2-enoyl-CoA + Reduced acceptor (R03172, EC 1.3.8.5, 1.3.8.7). Catalysed by acyl-CoA dehydrogenase: CIMG_02830, CIMG_06028; short-chain 2-methylacyl-CoA dehydrogenase: CIMG_03271.
  2-Aminoethylphosphonate <=> CMP-2-aminoethylphosphonate. CTP + 2-Aminoethylphosphonate <=> Diphosphate + CMP-2-aminoethylphosphonate (R04247, EC 2.7.7.14). Catalysed by ethanolamine-phosphate cytidylyltransferase: CIMG_04234.
  CMP-2-aminoethylphosphonate <=> Diacylglyceryl-2-aminoethylphosphonate. CMP-2-aminoethylphosphonate + 1,2-Diacyl-sn-glycerol <=> CMP + Diacylglyceryl-2-aminoethylphosphonate (R04920, EC 2.7.8.1). Catalysed by ethanolaminephosphotransferase: CIMG_00474, CIMG04271.
  O-1-Alk-1-enyl-2-acyl-sn-glycero-3-phosphoethanolamine <=> 1-Alkenyl-2-acylglycerol. O-1-Alk-1-enyl-2-acyl-sn-glycero-3-phosphoethanolamine + H2O <=> 1-Alkenyl-2-acylglycerol + Ethanolamine phosphate (R07381, EC 3.1.4.3). Catalysed by phospholipase C: CIMG_00518.
  O-1-Alk-1-enyl-2-acyl-sn-glycero-3-phosphoethanolamine <=> 1-Alkenyl-2-acylglycerol. O-1-Alk-1-enyl-2-acyl-sn-glycero-3-phosphoethanolamine + CMP <=> 1-Alkenyl-2-acylglycerol + CDP-ethanolamine (R07384, EC 2.7.8.1). Catalysed by ethanolaminephosphotransferase: CIMG_00474, CIMG04271.
  O-1-Alk-1-enyl-2-acyl-sn-glycero-3-phosphoethanolamine <=> 2-Acyl-1-(1-alkenyl)-sn-glycero-3-phosphate. O-1-Alk-1-enyl-2-acyl-sn-glycero-3-phosphoethanolamine + H2O <=> 2-Acyl-1-(1-alkenyl)-sn-glycero-3-phosphate + Ethanolamine (R07385, EC 3.1.4.4). Catalysed by phospholipase D1/2: CIMG_02074, CIMG_09482.
  N-Acetyl-D-galactosaminyl-(N-acetylneuraminyl)-D-galactosyl-D-glucosylceramide <=> GM3. N-Acetyl-D-galactosaminyl-(N-acetylneuraminyl)-D-galactosyl-D-glucosylceramide + H2O <=> GM3 + N-Acetyl-D-galactosamine (R04586, EC 3.2.1.52). Catalysed by hexosaminidase: CIMG_01104, CIMG_04978, CIMG_11625.
  5-Hydroxyindoleacetaldehyde <=> 5-Hydroxyindoleacetate. 5-Hydroxyindoleacetaldehyde + NAD+ + H2O <=> 5-Hydroxyindoleacetate + H+ + NADH (R04903, EC 1.2.1.3). Catalysed by aldehyde dehydrogenase (NAD+): CIMG_08871, CIMG_09637, CIMG_09805.
  5-Hydroxykynurenamine <=> 5-Hydroxykynurenine. 5-Hydroxykynurenamine + CO2 <=> 5-Hydroxykynurenine (R04909, EC 4.1.1.28). Catalysed by aromatic-L-amino-acid/L-tryptophan decarboxylase: CIMG_08453.
  Se-Methyl-L-selenocysteine <=> Methaneselenol. Se-Methyl-L-selenocysteine + H2O <=> Pyruvate + Ammonia + Methaneselenol (R09366, EC 4.4.1.1). Catalysed by cystathionine gamma-lyase: CIMG_02214.
  L-Selenocysteine <=> L-Selenocystathionine. O-Phosphorylhomoserine + L-Selenocysteine <=> L-Selenocystathionine + Orthophosphate (R04944, EC 2.5.1.48). Catalysed by cystathionine gamma-synthase: CIMG_02107, CIMG_03169.
  L-Selenocystathionine <=> Selenohomocysteine. L-Selenocystathionine + H2O <=> Selenohomocysteine + Ammonia + Pyruvate (R04941, EC 4.4.1.13). Catalysed by cysteine-S-conjugate beta-lyase: CIMG_08682.
  Selenohomocysteine <=> L-Selenomethionine. Selenohomocysteine + 5-Methyltetrahydropteroyltri-L-glutamate <=> L-Selenomethionine + Tetrahydropteroyltri-L-glutamate (R09365, EC 2.1.1.14). Catalysed by 5-methyltetrahydropteroyltriglutamate--homocysteine methyltransferase: CIMG_04062.
  L-Selenomethionine <=> Methaneselenol. L-Selenomethionine + H2O <=> Methaneselenol + Ammonia + 2-Oxobutanoate (R04770, EC 4.4.1.1). Catalysed by cystathionine gamma-lyase: CIMG_02214.
  L-Selenomethionine <=> Selenomethionyl-tRNA(Met). ATP + L-Selenomethionine + tRNA(Met) <=> AMP + Diphosphate + Selenomethionyl-tRNA(Met) (R04773, EC 6.1.1.10). Catalysed by methionyl-tRNA synthetase: CIMG_05729, CIMG_07174.
  L-Selenocysteine <=> L-Selenocystathionine. O-Succinyl-L-homoserine + L-Selenocysteine <=> L-Selenocystathionine + Succinate (R04946, EC 2.5.1.48). Catalysed by cystathionine gamma-synthase: CIMG_02107, CIMG_03169.
  GA2 <=> Lactosylceramide. GA2 + H2O <=> Lactosylceramide + N-Acetyl-D-galactosamine (R03492, EC 3.2.1.52). Catalysed by hexosaminidase: CIMG_01104, CIMG_04978, CIMG_11625.
  trans-3-Chloroacrylic acid <=> trans-3-Chloroallyl aldehyde. trans-3-Chloroallyl aldehyde + H2O <=> trans-3-Chloroacrylic acid + 2 H+ (R05237, EC 1.2.1.3). Catalysed by aldehyde dehydrogenase (NAD+): CIMG_08871, CIMG_09637, CIMG_09805.
  trans-3-Chloroallyl aldehyde <=> trans-3-Chloro-2-propene-1-ol. trans-3-Chloro-2-propene-1-ol + NAD+ <=> trans-3-Chloroallyl aldehyde + NADH + H+ (R05233, EC 1.1.1.1). Catalysed by S-(hydroxymethyl)glutathione dehydrogenase / alcohol dehydrogenase: CIMG_00198; alcohol dehydrogenase, propanol-preferring: CIMG_03030, CIMG_06053, CIMG_07517.
  cis-3-Chloroacrylic acid <=> cis-3-Chloroallyl aldehyde. cis-3-Chloroallyl aldehyde + H2O <=> cis-3-Chloroacrylic acid + 2 H+ (R05238, EC 1.2.1.3). Catalysed by aldehyde dehydrogenase (NAD+): CIMG_08871, CIMG_09637, CIMG_09805.
  cis-3-Chloroallyl aldehyde <=> cis-3-Chloro-2-propene-1-ol. cis-3-Chloro-2-propene-1-ol + NAD+ <=> cis-3-Chloroallyl aldehyde + NADH + H+ (R05234, EC 1.1.1.1). Catalysed by S-(hydroxymethyl)glutathione dehydrogenase / alcohol dehydrogenase: CIMG_00198; alcohol dehydrogenase, propanol-preferring: CIMG_03030, CIMG_06053, CIMG_07517.
  Chloroacetic acid <=> Chloroacetaldehyde. Chloroacetaldehyde + NAD+ + H2O <=> Chloroacetic acid + NADH + H+ (R05286, EC 1.2.1.3). Catalysed by aldehyde dehydrogenase (NAD+): CIMG_08871, CIMG_09637, CIMG_09805.
  1-Phosphatidyl-1D-myo-inositol 3,5-bisphosphate <=> 1-Phosphatidyl-1D-myo-inositol 3-phosphate. ATP + 1-Phosphatidyl-1D-myo-inositol 3-phosphate <=> ADP + 1-Phosphatidyl-1D-myo-inositol 3,5-bisphosphate (R05802, EC 2.7.1.150). Catalysed by 1-phosphatidylinositol-3-phosphate 5-kinase: CIMG08037 (CIMG_13275).
  L-Allothreonine <=> Glycine. L-Allothreonine <=> Glycine + Acetaldehyde (R06171, EC 4.1.2.48). Catalysed by threonine aldolase: CIMG_01439, CIMG_04525.
  D-Arabitol <=> D-Xylulose. D-Arabitol + NADP+ <=> D-Xylulose + NADPH + H+ (R07143, EC 1.1.1.287). Catalysed by D-arabinitol dehydrogenase (NADP+): CIMG_04945.
  D-Arabitol <=> D-Ribulose. D-Arabitol + NADP+ <=> D-Ribulose + NADPH + H+ (R07144, EC 1.1.1.287). Catalysed by D-arabinitol dehydrogenase (NADP+): CIMG_04945.
  D-Sorbitol <=> L-Sorbose. D-Sorbitol + NADP+ <=> L-Sorbose + NADPH + H+ (R07346, EC 1.1.1.289). Catalysed by sorbose reductase: CIMG_06663.
  1-(1-Alkenyl)-sn-glycero-3-phosphoethanolamine <=> O-1-Alk-1-enyl-2-acyl-sn-glycero-3-phosphoethanolamine. O-1-Alk-1-enyl-2-acyl-sn-glycero-3-phosphoethanolamine + H2O <=> 1-(1-Alkenyl)-sn-glycero-3-phosphoethanolamine + Carboxylate (R07379, EC 3.1.1.4). Catalysed by TAG lipase / steryl ester hydrolase / phospholipase A2 / LPA acyltransferase: CIMG_08841; cytosolic phospholipase A2: CIMG05408.
  (R)-Lipoate <=> Lipoyl-AMP. ATP + (R)-Lipoate <=> Diphosphate + Lipoyl-AMP (R07770, EC 6.3.1.20). Catalysed by lipoate---protein ligase: CIMG_04029.
  Phosphatidylinositol-3,4,5-trisphosphate <=> 1-Phosphatidyl-1D-myo-inositol 3,4-bisphosphate. Phosphatidylinositol-3,4,5-trisphosphate + H2O <=> 1-Phosphatidyl-1D-myo-inositol 3,4-bisphosphate + Orthophosphate (R09827, EC 3.1.3.36). Catalysed by inositol polyphosphate 5-phosphatase INPP5B/F: CIMG_06157; synaptojanin: CIMG_07466.
  Linamarin <=> Acetone cyanohydrin. Linamarin + H2O <=> Acetone cyanohydrin + beta-D-Glucose (R10040, EC 3.2.1.21). Catalysed by beta-glucosidase: CIMG_01363, CIMG_03888, CIMG_10097.
  Propan-2-ol <=> Acetone. Propan-2-ol + NAD+ <=> Acetone + NADH + H+ (R10703, EC 1.1.1.-). Catalysed by alcohol dehydrogenase: CIMG_10109.
  Very-long-chain (3R)-3-hydroxyacyl-CoA <=> Very-long-chain 3-oxoacyl-CoA. Very-long-chain (3R)-3-hydroxyacyl-CoA + NADP+ <=> Very-long-chain 3-oxoacyl-CoA + NADPH + H+ (R10826, EC 1.1.1.330). Catalysed by 17beta-estradiol 17-dehydrogenase / very-long-chain 3-oxoacyl-CoA reductase: CIMG_08188, CIMG04755.
  Very-long-chain (3R)-3-hydroxyacyl-CoA <=> Very-long-chain trans-2,3-dehydroacyl-CoA. Very-long-chain (3R)-3-hydroxyacyl-CoA <=> Very-long-chain trans-2,3-dehydroacyl-CoA + H2O (R10827, EC 4.2.1.134). Catalysed by very-long-chain (3R)-3-hydroxyacyl-CoA dehydratase: CIMG_09068.
  L-Allothreonine <=> L-2-Amino-3-oxobutanoic acid. L-Allothreonine + NADP+ <=> L-2-Amino-3-oxobutanoic acid + NADPH + H+ (R10851, EC 1.1.1.381). Catalysed by 3-hydroxy acid dehydrogenase / malonic semialdehyde reductase: CIMG_00647.
  1-Phosphatidyl-1D-myo-inositol 3,5-bisphosphate <=> 1-Phosphatidyl-1D-myo-inositol 5-phosphate. 1-Phosphatidyl-1D-myo-inositol 3,5-bisphosphate + H2O <=> 1-Phosphatidyl-1D-myo-inositol 5-phosphate + Orthophosphate (R10928, EC 3.1.3.95). Catalysed by myotubularin-related protein 6/7/8: CIMG_03902.
  (S)-2-Aminobutanoate <=> 2-Oxobutanoate. (S)-2-Aminobutanoate + 2-Oxoglutarate <=> 2-Oxobutanoate + L-Glutamate (R10991, EC 2.6.1.42). Catalysed by branched-chain amino acid aminotransferase: CIMG_04203, CIMG_09913.
  (S)-2-Aminobutanoate <=> gamma-L-Glutamyl-L-2-aminobutyrate. ATP + L-Glutamate + (S)-2-Aminobutanoate <=> ADP + Orthophosphate + gamma-L-Glutamyl-L-2-aminobutyrate (R10993, EC 6.3.2.2). Catalysed by glutamate---cysteine ligase catalytic subunit: CIMG_00084; glutamate---cysteine ligase regulatory subunit: CIMG_00131.
  gamma-L-Glutamyl-L-2-aminobutyrate <=> Ophthalmate. ATP + gamma-L-Glutamyl-L-2-aminobutyrate + Glycine <=> ADP + Orthophosphate + Ophthalmate (R10994, EC 6.3.2.3). Catalysed by glutathione synthase: CIMG_06002.
  (R)-Lipoate <=> Enzyme N6-(lipoyl)lysine. ATP + (R)-Lipoate + [Lipoyl-carrier protein]-L-lysine <=> Protein N6-(lipoyl)lysine + AMP + Diphosphate (R11143, EC 6.3.1.20). Catalysed by lipoate---protein ligase: CIMG_04029.
  1-Phosphatidyl-1D-myo-inositol 3,5-bisphosphate <=> 1-Phosphatidyl-1D-myo-inositol 3-phosphate. 1-Phosphatidyl-1D-myo-inositol 3,5-bisphosphate + H2O <=> 1-Phosphatidyl-1D-myo-inositol 3-phosphate + Orthophosphate (R12124, EC 3.1.3.-). Catalysed by phosphatidylinositol 3,5-bisphosphate 5-phosphatase: CIMG09460 (CIMG_12350).
  Polyprenol <=> Dolichol. Dolichol + NADP+ <=> Polyprenol + NADPH + H+ (R12299, EC 1.3.1.94). Catalysed by 3-oxo-5-alpha-steroid 4-dehydrogenase 3 / polyprenol reductase: CIMG_03924.
  Dolichal <=> ditrans,polycis-Polyprenal. Dolichal + NADP+ <=> ditrans,polycis-Polyprenal + NADPH + H+ (R13444, EC 1.3.1.94). Catalysed by 3-oxo-5-alpha-steroid 4-dehydrogenase 3 / polyprenol reductase: CIMG_03924.
  (R)-Lipoate <=> Lipoylprotein. ATP + (R)-Lipoate + Glycine cleavage system H <=> Lipoylprotein + AMP + Diphosphate (R12433, EC 6.3.1.20). Catalysed by lipoate---protein ligase: CIMG_04029.
  Dihydrolipoate <=> Dihydrolipoyl-AMP. ATP + Dihydrolipoate <=> Dihydrolipoyl-AMP + Diphosphate (R12434). Catalysed by lipoate---protein ligase: CIMG_04029.
  C22972 <=> C22966 + Hexadecanoic acid. C22972 + H2O <=> C22966 + Hexadecanoic acid (R12687, EC 3.-.-.-). Catalysed by GPI inositol-deacylase: CIMG_05264.
  C22966 <=> C22967. C22966 + H2O <=> C22967 + Unsaturated fatty acid (R13395, EC 3.1.1.-). Catalysed by post-GPI attachment to proteins factor 3: CIMG_03530.
  Daidzin <=> Daidzein. Daidzin + H2O <=> Daidzein + beta-D-Glucose (R13051, EC 3.2.1.21). Catalysed by beta-glucosidase: CIMG_01363, CIMG_03888, CIMG_10097.
  beta-D-Fructose 2,6-bisphosphate <=> D-Fructose 6-phosphate. ATP + D-Fructose 6-phosphate <=> ADP + beta-D-Fructose 2,6-bisphosphate (R13202, EC 2.7.1.105). Catalysed by 6-phosphofructo-2-kinase: CIMG02477 (CIMG_12675).
  Acyl-[acyl-carrier protein] + Malonyl-[acyl-carrier protein] <=> 3-Oxoacyl-[acyl-carrier protein] + CO2 + Acyl-carrier protein (R02768, EC 2.3.1.179). Catalysed by 3-oxoacyl-[acyl-carrier-protein] synthase II: CIMG_00789.

Other genes on the map:
  CIMG_00699: ubiquinol-cytochrome c reductase, iron-sulfur subunit [K00411; EC 7.1.1.8]
  CIMG_09976: cytochrome c1, heme protein, mitochondrial [K00413]
  CIMG_06296: processing/enhancing protein [K00415]
  CIMG_01561: ubiquinol-cytochrome c reductase subunit 6 [K00416]
  CIMG_04106: ubiquinol-cytochrome c reductase complex protein [K00417]
  CIMG_05742: ubiquinol-cytochrome C reductase complex subunit UcrQ [K00418]
  CIMG_01108: ubiquinol-cytochrome c reductase subunit 9 [K00419]
  CIMG_08158: acyl-CoA desaturase [K00507; EC 1.14.19.1]
  CIMG_06288: plasma membrane ATPase [K01535; EC 7.1.2.1]
  CIMG_10888: hypothetical protein [K01549]
  CIMG_04320: ATP synthase subunit 4, mitochondrial [K02127]
  CIMG_04309: ATP synthase subunit alpha, mitochondrial [K02132]
  CIMG_06274: ATP synthase subunit beta, mitochondrial [K02133; EC 7.1.2.2]
  CIMG_04799: ATP synthase subunit delta, mitochondrial [K02134]
  CIMG06280 (CIMG_13036): F-type H+-transporting ATPase subunit epsilon [K02135]
  CIMG_04823: ATP synthase F1, gamma subunit [K02136]
  CIMG_05216: ATP synthase F1, delta subunit [K02137]
  CIMG_10149: ATP synthase subunit D, mitochondrial [K02138]
  CIMG_00753: ATP synthase subunit F [K02139]
  CIMG_03058: mitochondrial F1F0-ATP synthase G subunit [K02140]
  CIMG_03626: mitochondrial F1F0 ATP synthase subunit Atp14 [K02141]
  CIMG_01842: F-type H+-transporting ATPase subunit J [K02142]
  CIMG_12208: hypothetical protein [K02143]
  CIMG_08977: vacuolar ATP synthase subunit H [K02144]
  CIMG_06447: V-type proton ATPase catalytic subunit A [K02145; EC 7.1.2.2]
  CIMG_03507: V-type proton ATPase subunit D [K02146]
  CIMG_05077: V-type proton ATPase subunit B [K02147]
  CIMG_06919: vacuolar ATP synthase subunit C [K02148]
  CIMG_09201: V-type proton ATPase subunit D [K02149]
  CIMG_05800: vacuolar ATP synthase subunit E [K02150]
  CIMG_08199: V-type proton ATPase subunit F [K02151]
  CIMG_07768: V-type ATPase, G subunit [K02152]
  CIMG_08174: V-type H+-transporting ATPase subunit H [K02153]
  CIMG_01544: vacuolar ATP synthase subunit [K02154]
  CIMG_06776: V-type proton ATPase proteolipid subunit 2 [K02155]
  CIMG_09595: V-type proton ATPase proteolipid subunit [K02155]
  CIMG_05229: mitochondrial cytochrome c oxidase assembly factor Cox11p [K02258]
  CIMG_02331: cytochrome c oxidase assembly protein subunit 17 [K02260]
  CIMG_06276: cytochrome c oxidase subunit IV [K02263]
  CIMG_06473: cytochrome c oxidase polypeptide VI [K02264]
  CIMG_04576: cytochrome c oxidase polypeptide IV [K02265]
  CIMG_00404: cytochrome c oxidase subunit VIa [K02266]
  CIMG_11481: cytochrome c oxidase polypeptide vib [K02267]
  CIMG_05645: cytochrome c oxidase subunit 7 [K02269]
  CIMG_11270: cytochrome c oxidase subunit VIIc [K02272]
  CIMG_04411: glucosamine-6-phosphate deaminase [K02564; EC 3.5.99.6]
  CIMG_00332: acetyl-CoA transporter [K03372; EC 2.3.1.-]
  CIMG_00265: V-ATPase proteolipid subunit Ppa1 [K03661]
  CIMG_00748: NADH-ubiquinone oxidoreductase 64 kDa subunit [K03885; EC 1.6.5.9]
  CIMG_09051: alternative NADH-dehydrogenase [K03885; EC 1.6.5.9]
  CIMG_00752: NADH-ubiquinone oxidoreductase 21 kDa subunit [K03937]
  CIMG_03877: NADH:ubiquinone oxidoreductase subunit [K03938]
  CIMG_06415: NADH-ubiquinone oxidoreductase [K03939]
  CIMG_10111: NADH-ubiquinone oxidoreductase 105 kDa subunit [K03946]
  CIMG_07919: NADH-ubiquinone oxidoreductase 299 kDa subunit [K03949]
  CIMG_02709: NADH-ubiquinone oxidoreductase 14.8 kDa subunit [K03950]
  CIMG_06906: NADH-ubiquinone oxidoreductase 20.8 kDa subunit [K03952]
  CIMG_01717: NADH-ubiquinone oxidoreductase 40 kDa subunit, mitochondrial [K03953]
  CIMG_03997: acyl carrier protein [K03955]
  CIMG_06110: NADH-ubiquinone oxidoreductase B12 subunit [K03959]
  CIMG_00076: NADH-ubiquinone oxidoreductase B18 subunit [K03963]
  CIMG_07735: NADH:ubiquinone oxidoreductase subunit [K03964]
  CIMG_02131: LYR family protein [K03965]
  CIMG_01708: GPI transamidase component [K05289]
  CIMG_03321: GPI-anchor transamidase [K05290]
  CIMG07990 (CIMG_12059): GPI transamidase component PIG-S [K05291]
  CIMG_01342: GPI transamidase component Gpi16 [K05292]
  CIMG_08818: GPI transamidase component PIG-U [K05293]
  CIMG_00141: MNN9 protein [K05529; EC 2.4.1.232]
  CIMG_01446: alpha-1,6-mannosyltransferase subunit [K05531; EC 2.4.1.-]
  CIMG_01477: alpha-1,6-mannosyltransferase subunit [K05532; EC 2.4.1.-]
  CIMG_00309: aminonitrophenyl propanediol resistance protein [K05533; EC 2.4.1.-]
  CIMG_02422: alpha-1,2-mannosyltransferase [K05535; EC 2.4.1.-]
  CIMG_02688: alpha-1,2-mannosyltransferase [K05535; EC 2.4.1.-]
  CIMG_04443: alpha-1,2-mannosyltransferase [K05535; EC 2.4.1.-]
  CIMG_05096: cytochrome c [K08738]
  CIMG_06871: oleate delta-12 desaturase [K10256; EC 1.14.19.6, 1.14.19.22]
  CIMG_07692: NADH-ubiquinone oxidoreductase subunit GRIM-19 [K11353]
  CIMG05444 (CIMG_11545): fructose-2,6-bisphosphatase [K19029; EC 2.7.1.105, 3.1.3.46]
  CIMG_02619: 6-phosphofructo-2-kinase [K19030; EC 2.7.1.105, 3.1.3.46]
  CIMG_08678: acyl-coenzyme A:Isopenicillin N acyltransferase [K19200]
  CIMG_07507: trehalose-phosphatase [K22337]
  CIMG_01054: glycerol:H+ symporter [K25162]

This pathway is Metabolic pathways - Coccidioides immitis.
KEGG pathway cim01100

Modules complete in this genome:
  Valine/isoleucine biosynthesis, pyruvate => valine / 2-oxobutanoate => isoleucine (M00019)
  Serine biosynthesis, glycerate-3P => serine (M00020)
  Shikimate pathway, phosphoenolpyruvate + erythrose-4P => chorismate (M00022)
  Tryptophan biosynthesis, chorismate => tryptophan (M00023)
  Phenylalanine biosynthesis, chorismate => phenylpyruvate => phenylalanine (M00024)
  Tyrosine biosynthesis, chorismate => HPP => tyrosine (M00025)
  GABA (gamma-Aminobutyrate) shunt (M00027)
  C10-C20 isoprenoid biosynthesis, non-plant eukaryotes (M00367)
  Histidine biosynthesis, PRPP => histidine (M00026)
  Ornithine biosynthesis, glutamate => ornithine (M00028)
  Lysine biosynthesis, AAA pathway, 2-oxoglutarate => 2-aminoadipate => lysine (M00030)
  Methionine degradation (M00035)
  Ubiquinone biosynthesis, eukaryotes, 4-hydroxybenzoate + polyprenyl-PP => ubiquinone (M00128)
  De novo purine biosynthesis, PRPP + glutamine => IMP (M00048)
  Adenine ribonucleotide biosynthesis, IMP => ADP,ATP (M00049)
  Guanine ribonucleotide biosynthesis, IMP => GDP,GTP (M00050)
  Pyrimidine ribonucleotide biosynthesis, UMP => UDP/UTP,CDP/CTP (M00052)
  Polyamine biosynthesis, arginine => ornithine => putrescine (M00134)
  Deoxyribonucleotide biosynthesis, ADP/GDP/CDP/UDP => dATP/dGTP/dCTP/dUTP (M00053)
  Leucine degradation, leucine => acetoacetate + acetyl-CoA (M00036)
  beta-Oxidation, acyl-CoA synthesis (M00086)
  C1-unit interconversion, eukaryotes (M00141)
  N-glycan precursor biosynthesis (M00055)
  Cysteine biosynthesis, homocysteine + serine => cysteine (M00338)
  Tyrosine degradation, tyrosine => homogentisate (M00044)
  NADH dehydrogenase (ubiquinone) Fe-S protein/flavoprotein complex, mitochondria (M00143)
  Succinate dehydrogenase (ubiquinone) (M00148)
  Citrate cycle, first carbon oxidation, oxaloacetate => 2-oxoglutarate (M00010)
  Citrate cycle, second carbon oxidation, 2-oxoglutarate => oxaloacetate (M00011)
  Glyoxylate cycle (M00012)
  Glycolysis, core module involving three-carbon compounds (M00002)
  Gluconeogenesis, oxaloacetate => fructose-6P (M00003)
  Pentose phosphate pathway (Pentose phosphate cycle) (M00004)
  PRPP biosynthesis, ribose-5P => PRPP (M00005)
  Lysine biosynthesis, 2-oxoglutarate => 2-oxoadipate (M00433)
  Pentose phosphate pathway, oxidative phase, glucose-6P => ribulose-5P (M00006)
  Glycolysis (Embden-Meyerhof pathway), glucose => pyruvate (M00001)
  Glutathione biosynthesis, glutamate => glutathione (M00118)
  Fatty acid elongation in endoplasmic reticulum (M00415)
  Pentose phosphate pathway, non-oxidative phase, fructose-6P => ribose-5P (M00007)
  Citrate cycle (TCA cycle, Krebs cycle) (M00009)
  Malonate semialdehyde pathway, propanoyl-CoA => acetyl-CoA (M00013)
  Proline biosynthesis, glutamate => proline (M00015)
  Methionine biosynthesis, aspartate => homoserine => methionine (M00017)
  Threonine biosynthesis, aspartate => homoserine => threonine (M00018)
  Biotin biosynthesis, pimeloyl-ACP/CoA => biotin (M00123)
  C5 isoprenoid biosynthesis, mevalonate pathway (M00095)
  Acylglycerol degradation (M00098)
  Sphingosine biosynthesis (M00099)
  Sphingosine degradation (M00100)
  Assimilatory sulfate reduction, sulfate => H2S (M00176)
  UDP-Glc biosynthesis, Glc => UDP-Glc (M00549)
  Glycine cleavage system (M00621)
  Galactose degradation, Leloir pathway, galactose => alpha-D-glucose-1P (M00632)
  UDP-Gal biosynthesis, Gal => UDP-Gal (M00554)
  N-glycosylation by oligosaccharyltransferase (M00072)
  N-glycan precursor trimming (M00073)
  Isoleucine biosynthesis, threonine => 2-oxobutanoate => isoleucine (M00570)
  Leucine biosynthesis, 2-oxoisovalerate => 2-oxoisocaproate (M00432)
  Fatty acid biosynthesis, initiation (M00082)
  Fatty acid biosynthesis, elongation (M00083)
  Pyruvate oxidation, pyruvate => acetyl-CoA (M00307)
  Triacylglycerol biosynthesis (M00089)
  Phosphatidylcholine (PC) biosynthesis, PE => PC (M00091)
  Phosphatidylethanolamine (PE) biosynthesis, ethanolamine => PE (M00092)
  Phosphatidylethanolamine (PE) biosynthesis, PA => PS => PE (M00093)
  Ceramide biosynthesis (M00094)
  Heme biosynthesis, animals and fungi, glycine => heme (M00868)
  Arginine biosynthesis, ornithine => arginine (M00844)
  Glycogen degradation, glycogen => glucose-6P (M00855)
  Glycogen biosynthesis, glucose-1P => glycogen/starch (M00854)
  Lipoic acid biosynthesis, eukaryotes, octanoyl-ACP => dihydrolipoyl-H (M00882)
  UDP-GlcNAc biosynthesis, eukaryotes, Fru-6P => UDP-GlcNAc (M00892)
  Pyrimidine deoxyribonucleotide biosynthesis, UDP => dTTP (M00938)
  Proline degradation, proline => glutamate (M00970)
  Proline metabolism (M00972)
  Adenine ribonucleotide degradation, AMP => Urate (M00958)
  Pyridoxal phosphate biosynthesis, R5P + glyceraldehyde-3P + glutamine => pyridoxal-P (M00916)
  Thiamine biosynthesis, pyridoxal-5P => TMP/thiamine/TPP (M00898)
  Ergothioneine biosynthesis, fungi, histidine => ergothioneine (M01061)
  Ferricrocin biosynthesis, ornithine => ferricrocin (M01070)
  UDP-Galf biosynthesis, UDP-Glc => UDP-Galf (M01004)
  GDP-Man biosynthesis, Man => GDP-Man (M01015)
  GDP-Man biosynthesis, Fru-6P => GDP-Man (M01000)

Related pathways:
  Glycolysis / Gluconeogenesis; Citrate cycle (TCA cycle); Pentose phosphate pathway; Pentose and glucuronate interconversions; Fructose and mannose metabolism; Galactose metabolism; Ascorbate and aldarate metabolism; Fatty acid biosynthesis; Fatty acid elongation; Fatty acid degradation; Steroid biosynthesis; Ubiquinone and other terpenoid-quinone biosynthesis; Oxidative phosphorylation; Arginine biosynthesis; Purine metabolism; Caffeine metabolism; Pyrimidine metabolism; Alanine, aspartate and glutamate metabolism; Aflatoxin biosynthesis; Glycine, serine and threonine metabolism; Monobactam biosynthesis; Cysteine and methionine metabolism; Valine, leucine and isoleucine degradation; Valine, leucine and isoleucine biosynthesis; Lysine biosynthesis; Lysine degradation; Penicillin and cephalosporin biosynthesis; Arginine and proline metabolism; Carbapenem biosynthesis; Histidine metabolism; Tyrosine metabolism; Phenylalanine metabolism; Tryptophan metabolism; Phenylalanine, tyrosine and tryptophan biosynthesis; Staurosporine biosynthesis; beta-Alanine metabolism; Taurine and hypotaurine metabolism; Phosphonate and phosphinate metabolism; Selenocompound metabolism; Cyanoamino acid metabolism; D-Amino acid metabolism; Glutathione metabolism; Starch and sucrose metabolism; N-Glycan biosynthesis; Other glycan degradation; Various types of N-glycan biosynthesis; Other types of O-glycan biosynthesis; Mannose type O-glycan biosynthesis; Amino sugar and nucleotide sugar metabolism; Glycosaminoglycan degradation; Glycerolipid metabolism; Inositol phosphate metabolism; Glycosylphosphatidylinositol (GPI)-anchor biosynthesis; Glycerophospholipid metabolism; Ether lipid metabolism; Arachidonic acid metabolism; Linoleic acid metabolism; alpha-Linolenic acid metabolism; Sphingolipid metabolism; Glycosphingolipid biosynthesis - ganglio series; Pyruvate metabolism; Glyoxylate and dicarboxylate metabolism; Propanoate metabolism; Butanoate metabolism; C5-Branched dibasic acid metabolism; One carbon pool by folate; Methane metabolism; Thiamine metabolism; Riboflavin metabolism; Vitamin B6 metabolism; Nicotinate and nicotinamide metabolism; Pantothenate and CoA biosynthesis; Biotin metabolism; Lipoic acid metabolism; Folate biosynthesis; Atrazine degradation; Porphyrin metabolism; Terpenoid backbone biosynthesis; Diterpenoid biosynthesis; Carotenoid biosynthesis; Sesquiterpenoid and triterpenoid biosynthesis; Nitrogen metabolism; Sulfur metabolism; Biosynthesis of various plant secondary metabolites; Biosynthesis of unsaturated fatty acids
